Lipopolysaccharide Biosynthesis / Recycling in an organism or community that the file does not name
Subsystem of 761 (emmaatlls/git_repository_emma), a genome-scale metabolic model of an organism or community that the file does not name. It holds 11 reactions and 9 genes.
The model file names no subsystems; reactions are grouped by the subsystem or pathway that their identifiers have in BiGG, VMH, KEGG or MetaCyc, so a group may be only a fragment of its pathway.

1. 3-deoxy -D-manno-octulosonic -acid 8-phosphate synthase, EC 2.5.1.55
   D-Arabinose 5-phosphate + H2O + Phosphoenolpyruvate => 3-Deoxy-D-manno-octulosonate 8-phosphate + Phosphate  (cytosol)
   Genes: CMKDEE_02220

2. 3-deoxy-manno-octulosonate-8-phosphatase, EC 3.1.3.45
   H2O + 3-Deoxy-D-manno-octulosonate 8-phosphate => 3-Deoxy-D-manno-2-octulosonate + Phosphate  (cytosol)
   Genes: CMKDEE_03415

3. 3-deoxy-manno-octulosonate cytidylyltransferase, EC 2.7.7.38
   CTP + 3-Deoxy-D-manno-2-octulosonate => CMP-3-deoxy-D-manno-octulosonate + Diphosphate  (cytosol)
   Genes: CMKDEE_00639

4. 3-deoxy-D-manno-octulosonic acid transferase, EC 2.4.99.12
   CMP-3-deoxy-D-manno-octulosonate + 2,3,2'3'-Tetrakis(beta-hydroxymyristoyl)-D-glucosaminyl-1,6-beta-D-glucosamine 1,4'-bisphosphate => CMP + H+ + KDO-lipid IV(A)  (cytosol)

5. 3-deoxy-D-manno-octulosonic acid transferase, EC 2.4.99.13
   CMP-3-deoxy-D-manno-octulosonate + KDO-lipid IV(A) => CMP + H+ + KDO(2)-lipid IV(A)  (cytosol)

6. UDP-N-acetylglucosamine acyltransferase, EC 2.3.1.129
   (R)-3-Hydroxytetradecanoyl-[acyl-carrier protein] + UDP-N-acetyl-D-glucosamine <=> Acyl carrier protein + UDP-3-O-(3-hydroxytetradecanoyl)-N-acetylglucosamine  (cytosol)
   Genes: CMKDEE_01002 or CMKDEE_02145

7. UDP-3-O-acetylglucosamine deacetylase, EC 3.5.1.108
   H2O + UDP-3-O-(3-hydroxytetradecanoyl)-N-acetylglucosamine => Acetate + UDP-3-O-(3-hydroxytetradecanoyl)-D-glucosamine  (cytosol)
   Genes: CMKDEE_03627

8. UDP-3-O-(3-hydroxymyristoyl)glucosamine acyltransferase, EC 2.3.1.191
   (R)-3-Hydroxytetradecanoyl-[acyl-carrier protein] + UDP-3-O-(3-hydroxytetradecanoyl)-D-glucosamine => Acyl carrier protein + H+ + UDP-2,3-bis(3-hydroxytetradecanoyl)glucosamine  (cytosol)
   Genes: CMKDEE_02147

9. Lipid A disaccaride synthase, EC 2.4.1.182
   2,3-Bis(3-hydroxytetradecanoyl)-beta-D-glucosaminyl 1-phosphate + UDP-2,3-bis(3-hydroxytetradecanoyl)glucosamine => H+ + Lipid A Disaccharide + UDP  (cytosol)

10. Tetraacyldisaccharide 4'kinase, EC 2.7.1.130
   ATP + Lipid A Disaccharide => ADP + H+ + 2,3,2'3'-Tetrakis(beta-hydroxymyristoyl)-D-glucosaminyl-1,6-beta-D-glucosamine 1,4'-bisphosphate  (cytosol)
   Genes: CMKDEE_00637

11. UDP-sugar hydrolase, EC 3.6.1.54
   H2O + UDP-2,3-bis(3-hydroxytetradecanoyl)glucosamine => 2 H+ + 2,3-Bis(3-hydroxytetradecanoyl)-beta-D-glucosaminyl 1-phosphate + UMP  (cytosol)
   Genes: CMKDEE_02283

Genes: CMKDEE_00639, CMKDEE_03415, CMKDEE_02220, CMKDEE_00637, CMKDEE_02147, CMKDEE_01002, CMKDEE_02145, CMKDEE_03627, CMKDEE_02283